One subsystem of Escherichia_45 (cgj-tang/MAMBO_MCMC_run), a genome-scale metabolic model of Escherichia coli O55:H7 str. CB9615: 4 reactions and 6 genes.
The model file names no subsystems; reactions are grouped by the subsystem or pathway that their identifiers have in BiGG, VMH, KEGG or MetaCyc, so a group may be only a fragment of its pathway.

reaction | equation | compartment | EC | gene rule | PMID
ATP:D-ribulose-5-phosphate 1-phosphotransferase | ATP + D-Ribulose5-phosphate ⇌ ADP + H+ + D-Ribulose 1,5-bisphosphate | cytosol_0 | 2.7.1.19 | fig|701177.3.peg.5266 | -
Sedoheptulose 1,7-bisphosphate D-glyceraldehyde-3-phosphate-lyase | Sedoheptulose 1,7-bisphosphate ⇌ Glycerone-phosphate + D-Erythrose4-phosphate | cytosol_0 | 4.1.2.-, 4.1.2.13 | (fig|701177.3.peg.3593) or (fig|701177.3.peg.2647) | -
D Fructose 6 phosphate D glyceraldehyde 3 phosphate glycolaldehyde transferase | D-fructose-6-phosphate + Glyceraldehyde3-phosphate ⇌ D-Xylulose5-phosphate + D-Erythrose4-phosphate | cytosol_0 | 2.2.1.1 | (fig|701177.3.peg.3018) or (fig|701177.3.peg.3608) | -
Sedoheptulose 1,7-bisphosphate 1-phosphohydrolase | H2O + Sedoheptulose 1,7-bisphosphate → Phosphate + Sedoheptulose7-phosphate | cytosol_0 | 3.1.3.11, 3.1.3.37 | fig|701177.3.peg.2562 | -

Genes: fig|701177.3.peg.5266, fig|701177.3.peg.3593, fig|701177.3.peg.2647, fig|701177.3.peg.2562, fig|701177.3.peg.3018, fig|701177.3.peg.3608

Subsystem: Carbon fixation in photosynthetic organisms